Valine, leucine and isoleucine degradation in Coprococcus catus GD/7
Subsystem of Path2Models BMID000000142522, a genome-scale metabolic model of Coprococcus catus GD/7. It holds 10 reactions and 6 genes.
The model assigns no subsystems; reactions are grouped by the KEGG pathway of their KEGG reaction, so a group may be only a fragment of its pathway. Arrows are two-way because the pipeline did not curate directions.

1. succinyl-CoA:acetoacetate CoA-transferase, EC 2.8.3.5
   acetoacetate + succinyl-CoA(5-) ⇌ acetoacetyl-CoA(4-) + succinate(2-)  (intracellular)
   Genes: CC1_15120

2. Acetyl-CoA:acetyl-CoA C-acetyltransferase, EC 2.3.1.16, 2.3.1.9
   CoA + acetoacetyl-CoA(4-) ⇌ 2 acetyl-CoA(4-)  (intracellular)
   Genes: CC1_15940 or CC1_18420

3. Methylmalonyl-CoA epimerase, EC 5.1.99.1
   (R)-methylmalonyl-CoA(5-) ⇌ (S)-methylmalonyl-CoA(5-)  (intracellular)
   Genes: CC1_11620

4. L-Isoleucine:oxygen oxidoreductase (deaminating), EC 1.4.3.2
   H2O + L-isoleucine zwitterion + dioxygen ⇌ NH4(+) + hydrogen peroxide + (S)-3-methyl-2-oxovalerate  (intracellular)
   Genes: CC1_24940

5. L-Isoleucine:2-oxoglutarate aminotransferase, EC 2.6.1.42, 2.6.1.67
   2-oxoglutarate + L-isoleucine zwitterion ⇌ (S)-3-methyl-2-oxovalerate + L-glutamate  (intracellular)
   Genes: CC1_24940

6. L-Valine:2-oxoglutarate aminotransferase, EC 2.6.1.42, 2.6.1.6
   3-methyl-2-oxobutanoate + L-glutamate ⇌ L-valine zwitterion + 2-oxoglutarate  (intracellular)
   Genes: CC1_24940

7. L-Leucine:2-oxoglutarate aminotransferase, EC 2.6.1.42, 2.6.1.6, 2.6.1.67
   4-methyl-2-oxopentanoate + L-glutamate ⇌ L-leucine zwitterion + 2-oxoglutarate  (intracellular)
   Genes: CC1_24940

8. L-leucine:NAD+ oxidoreductase (deaminating), EC 1.4.1.9
   H(+) + NADH(2-) + NH4(+) + 4-methyl-2-oxopentanoate ⇌ L-leucine zwitterion + H2O + NAD(+)  (intracellular)
   Genes: CC1_24940

9. L-Valine:NAD+ oxidoreductase(deaminating), EC 1.4.1.23, 1.4.1.9
   H(+) + NADH(2-) + NH4(+) + 3-methyl-2-oxobutanoate ⇌ L-valine zwitterion + H2O + NAD(+)  (intracellular)
   Genes: CC1_24940

10. enzyme N6-(dihydrolipoyl)lysine:NAD+ oxidoreductase, EC 1.8.1.4
   H(+) + NADH(2-) + Enzyme N6-(lipoyl)lysine ⇌ dihydrolipoylprotein + NAD(+)  (intracellular)
   Genes: CC1_07190